Cysteine and methionine metabolism - Acinetobacter baumannii TCDC-AB0715
KEGG pathway abd00270
Organism: Acinetobacter baumannii TCDC-AB0715 (Prokaryotes > Bacteria > other Gammaproteobacteria > Acinetobacter)
Derived from the reference map by orthology, which does not show that the pathway is active here.
Class: Metabolism > Amino acid metabolism

[Cysteine biosynthesis, serine => cysteine (module M00021, complete in this genome)]
Step 1: L-Serine <=> O-Acetyl-L-serine. L-Serine + Acetyl-CoA <=> O-Acetyl-L-serine + CoA (R00586, EC 2.3.1.30). Catalysed by serine O-acetyltransferase: ABTW07_1662, ABTW07_1611.
Step 2: O-Acetyl-L-serine + Hydrogen sulfide => L-Cysteine. O-Acetyl-L-serine + Hydrogen sulfide <=> L-Cysteine + Acetate (R00897, EC 2.5.1.47). Catalysed by cysteine synthase: cysK (ABTW07_0197).

[Methionine biosynthesis, aspartate => homoserine => methionine (module M00017, partly present)]
Step 1: L-Aspartate => 4-Phospho-L-aspartate. ATP + L-Aspartate <=> ADP + 4-Phospho-L-aspartate (R00480, EC 2.7.2.4). Catalysed by aspartate kinase: ABTW07_1340.
Step 2: 4-Phospho-L-aspartate => L-Aspartate 4-semialdehyde. L-Aspartate 4-semialdehyde + Orthophosphate + NADP+ <=> 4-Phospho-L-aspartate + NADPH + H+ (R02291, EC 1.2.1.11). Catalysed by aspartate-semialdehyde dehydrogenase: asd (ABTW07_0468).
Step 3: L-Aspartate 4-semialdehyde <=> L-Homoserine. L-Homoserine + NAD+ <=> L-Aspartate 4-semialdehyde + NADH + H+ (R01773, EC 1.1.1.3). Catalysed by homoserine dehydrogenase: ABTW07_1959, ABTW07_0292. Alternatively: L-Homoserine + NADP+ <=> L-Aspartate 4-semialdehyde + NADPH + H+ (R01775, EC 1.1.1.3). Catalysed by homoserine dehydrogenase: ABTW07_1959, ABTW07_0292.
Step 4: L-Homoserine <=> O-Succinyl-L-homoserine. Succinyl-CoA + L-Homoserine <=> CoA + O-Succinyl-L-homoserine (R01777, EC 2.3.1.46). Catalysed by homoserine O-acetyltransferase/O-succinyltransferase: ABTW07_0512.
Step 5: O-Succinyl-L-homoserine => L-Cystathionine. Reaction R03260. No gene is listed for this step.
Step 6: From the product of step 3: L-Homoserine => O-Phospho-L-homoserine. Reaction R01771. No gene is listed for this step.
Step 7: O-Phospho-L-homoserine => L-Cystathionine. Reaction R13363. No gene is listed for this step.
Step 8: L-Cystathionine => L-Homocysteine. L-Cystathionine + H2O <=> L-Homocysteine + Ammonia + Pyruvate (R01286, EC 4.4.1.13). Catalysed by cysteine-S-conjugate beta-lyase: ABTW07_3495.
Step 9: L-Homocysteine => L-Methionine. 5-Methyltetrahydrofolate + L-Homocysteine <=> Tetrahydrofolate + L-Methionine (R00946, EC 2.1.1.13). Catalysed by 5-methyltetrahydrofolate--homocysteine methyltransferase: ABTW07_1062. Alternatively: 5-Methyltetrahydropteroyltri-L-glutamate + L-Homocysteine <=> Tetrahydropteroyltri-L-glutamate + L-Methionine (R04405, EC 2.1.1.14). Catalysed by 5-methyltetrahydropteroyltriglutamate--homocysteine methyltransferase: ABTW07_0710.

[Methionine degradation (module M00035, partly present)]
Step 1: L-Methionine => S-Adenosyl-L-methionine. Orthophosphate + Diphosphate + S-Adenosyl-L-methionine <=> ATP + L-Methionine + H2O (R00177, EC 2.5.1.6). Catalysed by S-adenosylmethionine synthetase: ABTW07_1782.
Step 2: S-Adenosyl-L-methionine => S-Adenosyl-L-homocysteine. S-Adenosyl-L-methionine + DNA cytosine <=> S-Adenosyl-L-homocysteine + 5-Methylcytosine in DNA (R04858, EC 2.1.1.37). Catalysed by DNA (cytosine-5)-methyltransferase 1: ABTW07_0913, ABTW07_2409.
Step 3: S-Adenosyl-L-homocysteine => L-Homocysteine. S-Adenosyl-L-homocysteine + H2O <=> Adenosine + L-Homocysteine (R00192, EC 3.13.2.1). Catalysed by adenosylhomocysteinase: ahcY (ABTW07_2725).
Step 4: L-Serine + L-Homocysteine => L-Cystathionine. Reaction R01290. No gene is listed for this step.

[Further reactions]
5'-Methylthioadenosine => 5-Methylthio-D-ribose. 5'-Methylthioadenosine + H2O <=> Adenine + 5-Methylthio-D-ribose (R01401, EC 3.2.2.9). Catalysed by adenosylhomocysteine nucleosidase: ABTW07_0053, ABTW07_0771.
5'-Methylthioadenosine => S-Methyl-5-thio-D-ribose 1-phosphate. 5'-Methylthioadenosine + Orthophosphate <=> Adenine + S-Methyl-5-thio-D-ribose 1-phosphate (R01402, EC 2.4.2.28). Catalysed by purine-nucleoside/S-methyl-5'-thioadenosine phosphorylase / adenosine deaminase: ABTW07_0826.
4-Methylthio-2-oxobutanoic acid => L-Methionine. 4-Methylthio-2-oxobutanoic acid + L-Glutamate <=> L-Methionine + 2-Oxoglutarate (R07396, EC 2.6.1.57). Catalysed by aromatic-amino-acid transaminase: araT (ABTW07_0105).
S-Adenosyl-L-homocysteine => S-Ribosyl-L-homocysteine. S-Adenosyl-L-homocysteine + H2O <=> S-Ribosyl-L-homocysteine + Adenine (R00194, EC 3.2.2.9). Catalysed by adenosylhomocysteine nucleosidase: ABTW07_0053, ABTW07_0771.
Methanethiol => L-Methionine. O-Acetyl-L-homoserine + Methanethiol <=> L-Methionine + Acetate (R00651, EC 2.5.1.49). Catalysed by O-acetylhomoserine (thiol)-lyase: ABTW07_3635.
S-Adenosyl-L-methionine => N-Acyl-L-homoserine lactone + 5'-Methylthioadenosine. Acyl-[acyl-carrier protein] + S-Adenosyl-L-methionine <=> Acyl-carrier protein + 5'-Methylthioadenosine + N-Acyl-L-homoserine lactone (R08940, EC 2.3.1.184). Catalysed by acyl homoserine lactone synthase: ABTW07_0136.
L-Homoserine => O-Acetyl-L-homoserine. Acetyl-CoA + L-Homoserine <=> CoA + O-Acetyl-L-homoserine (R01776, EC 2.3.1.31). Catalysed by homoserine O-acetyltransferase/O-succinyltransferase: ABTW07_0512.
O-Acetyl-L-homoserine => L-Homocysteine. O-Acetyl-L-homoserine + Hydrogen sulfide <=> L-Homocysteine + Acetate (R01287, EC 2.5.1.49). Catalysed by O-acetylhomoserine (thiol)-lyase: ABTW07_3635.
O-Acetyl-L-homoserine => L-Homocysteine. O-Acetyl-L-homoserine + Thiosulfate + Thioredoxin + H+ <=> L-Homocysteine + Sulfite + Thioredoxin disulfide + Acetate (R02026). Catalysed by O-acetylhomoserine (thiol)-lyase: ABTW07_3635.
2-Oxobutanoate <=> (S)-2-Aminobutanoate. (S)-2-Aminobutanoate + 2-Oxoglutarate <=> 2-Oxobutanoate + L-Glutamate (R10991, EC 2.6.1.42). Catalysed by branched-chain amino acid aminotransferase: ilvE (ABTW07_3374).
(S)-2-Aminobutanoate => gamma-L-Glutamyl-L-2-aminobutyrate. ATP + L-Glutamate + (S)-2-Aminobutanoate <=> ADP + Orthophosphate + gamma-L-Glutamyl-L-2-aminobutyrate (R10993, EC 6.3.2.2). Catalysed by glutamate---cysteine ligase: gshA (ABTW07_3773).
gamma-L-Glutamyl-L-2-aminobutyrate => Ophthalmate. ATP + gamma-L-Glutamyl-L-2-aminobutyrate + Glycine <=> ADP + Orthophosphate + Ophthalmate (R10994, EC 6.3.2.3). Catalysed by glutathione synthase: gshB (ABTW07_3743).
O-Succinyl-L-homoserine => L-Homocysteine. O-Succinyl-L-homoserine + Hydrogen sulfide <=> L-Homocysteine + Succinate (R01288, EC 2.5.1.-). Catalysed by O-succinylhomoserine sulfhydrylase: ABTW07_1929.
L-Cysteine <=> Pyruvate. L-Cysteine + H2O <=> Hydrogen sulfide + Pyruvate + Ammonia (R00782, EC 4.4.1.13). Catalysed by cysteine-S-conjugate beta-lyase: ABTW07_3495.
3-Sulfino-L-alanine <=> L-Alanine + Sulfur dioxide (R00863, EC 4.1.1.12). Catalysed by aspartate 4-decarboxylase: ABTW07_2602.
3-Sulfino-L-alanine => 3-Sulfinylpyruvate. 3-Sulfino-L-alanine + 2-Oxoglutarate <=> 3-Sulfinylpyruvate + L-Glutamate (R02619, EC 2.6.1.1). Catalysed by aspartate aminotransferase: ABTW07_2960.
Mercaptopyruvate => Pyruvate. Mercaptopyruvate + Thioredoxin <=> Hydrogen sulfide + Pyruvate + Thioredoxin disulfide (R03105, EC 2.8.1.2). Catalysed by thiosulfate/3-mercaptopyruvate sulfurtransferase: rhdA (ABTW07_3788).
L-Cysteine <=> Mercaptopyruvate. L-Cysteine + 2-Oxoglutarate <=> Mercaptopyruvate + Glutamate (R00896, EC 2.6.1.1). Catalysed by aspartate aminotransferase: ABTW07_2960.
L-Cysteate <=> 3-Sulfopyruvate. L-Cysteate + 2-Oxoglutarate <=> 3-Sulfopyruvate + L-Glutamate (R02433, EC 2.6.1.1). Catalysed by aspartate aminotransferase: ABTW07_2960.
L-Cystine => Thiocysteine. L-Cystine + H2O <=> Pyruvate + Ammonia + Thiocysteine (R02408, EC 4.4.1.13). Catalysed by cysteine-S-conjugate beta-lyase: ABTW07_3495.
L-Serine => Dehydroalanine. L-Serine <=> Dehydroalanine + H2O (R00590, EC 4.3.1.17). Catalysed by L-serine dehydratase: ABTW07_1505.
O-Phospho-L-serine <=> 3-Phosphonooxypyruvate. O-Phospho-L-serine + 2-Oxoglutarate <=> 3-Phosphonooxypyruvate + L-Glutamate (R04173, EC 2.6.1.52). Catalysed by phosphoserine aminotransferase: serC (ABTW07_3082).
3-Phosphonooxypyruvate <=> 3-Phospho-D-glycerate. 3-Phospho-D-glycerate + NAD+ <=> 3-Phosphonooxypyruvate + NADH + H+ (R01513, EC 1.1.1.95). Catalysed by D-3-phosphoglycerate dehydrogenase / 2-oxoglutarate reductase: ABTW07_3565, ABTW07_2107.
O-Phospho-L-serine => L-Cysteine. O-Phospho-L-serine + Hydrogen sulfide <=> L-Cysteine + Orthophosphate (R07274, EC 2.5.1.47). Catalysed by cysteine synthase: cysK.
1-Aminocyclopropane-1-carboxylate => 2-Oxobutanoate. 1-Aminocyclopropane-1-carboxylate + H2O <=> 2-Oxobutanoate + Ammonia (R00997, EC 3.5.99.7). Catalysed by 1-aminocyclopropane-1-carboxylate deaminase: ABTW07_0762.
O-Acetyl-L-serine => S-Sulfo-L-cysteine. O-Acetyl-L-serine + Thiosulfate <=> S-Sulfo-L-cysteine + Acetate (R03132, EC 2.5.1.144). Catalysed by S-sulfo-L-cysteine synthase (O-acetyl-L-serine-dependent): cysM (ABTW07_0609).
(2R)-3-Sulfolactate <=> 3-Sulfopyruvate. (2R)-3-Sulfolactate + NAD+ <=> 3-Sulfopyruvate + NADH + H+ (R07136, EC 1.1.1.37). Catalysed by malate dehydrogenase: ABTW07_3437.

[Modules complete in this genome]
Cysteine biosynthesis, serine => cysteine (M00021)
